Ubiquinone and other terpenoid-quinone biosynthesis in Desulfomicrobium orale DSM 12838
Subsystem of 888061.5 (emmamglass/ProbioticsAndWomensHealth), a genome-scale metabolic model of Desulfomicrobium orale DSM 12838. It holds 21 reactions and 31 genes.
The model file names no subsystems; reactions are grouped by the subsystem or pathway that their identifiers have in BiGG, VMH, KEGG or MetaCyc, so a group may be only a fragment of its pathway.
Identifiers like mbn:Mboo_1663 are KEGG genes, often of other species, which seem to stand in for this genome's matching genes.

reaction | equation | compartment | EC | gene rule | PMID
R08774 | 2-Polyprenyl-6-methoxy-1,4-benzoquinone + S-Adenosyl-L-methionine ⇌ 2-Polyprenyl-3-methyl-6-methoxy-1,4-benzoquinone + S-Adenosyl-homocysteine + H+ | cytosol | 2.1.1.201 | mbn:Mboo_1663 or hsl:OE_1451F or dae:Dtox_0549 or doa:AXF15_03665 or doa:AXF15_00665 | -
S-Adenosyl-L-Methione:Demethylmenaquinone Methyltransferase | 2dmmq7 + S-Adenosyl-L-methionine ⇌ mql7 + S-Adenosyl-homocysteine + H+ | cytosol | 2.1.1.163 | mbn:Mboo_1663 or hsl:OE_1451F or dae:Dtox_0549 or doa:AXF15_03665 or doa:AXF15_00665 | -
S-adenosyl-L-methione:demethylmenaquinol methyltransferase | Demethylmenaquinol + S-Adenosyl-L-methionine ⇌ Menaquinol + S-Adenosyl-homocysteine + H+ | cytosol | 2.1.1.163 | mbn:Mboo_1663 or hsl:OE_1451F or dae:Dtox_0549 or doa:AXF15_03665 or doa:AXF15_00665 | -
R05614 | 2-Octaprenyl-3-methyl-5-hydroxy-6-methoxy-1,4-benzoquinone + S-Adenosyl-L-methionine ⇌ Ubiquinone-8 + S-Adenosyl-homocysteine + 3 H+ | cytosol | 2.1.1.64 | kso:CKSOR_00418 or spht:K426_25304 or paf:PAM18_3946 or srd:SD10_07735 or acii:C4901_04735 or tee:Tel_02895 or doa:AXF15_00605 or cep:Cri9333_3490 or asx:CDL62_03125 | -
S-Adenosyl-L-Methionine:3-(All-Trans-Octaprenyl)Benzene-1,2-Diol 2-O-Methyltransferase | 2-Octaprenyl-6-hydroxyphenol + S-Adenosyl-L-methionine ⇌ 2-Octaprenyl-6-methoxyphenol + S-Adenosyl-homocysteine + H+ | cytosol | 2.1.1.222 | kso:CKSOR_00418 or spht:K426_25304 or paf:PAM18_3946 or srd:SD10_07735 or acii:C4901_04735 or tee:Tel_02895 or doa:AXF15_00605 or cep:Cri9333_3490 or asx:CDL62_03125 | -
S-Adenosyl-L-Methionine:3-Polyprenylcatechol 1-O-Methyltransferase; | 3-Polyprenylcatechol + S-Adenosyl-L-methionine ⇌ 2-Polyprenyl-6-methoxyphenol + S-Adenosyl-homocysteine + H+ | cytosol | 2.1.1.-, 2.1.1.222 | kso:CKSOR_00418 or spht:K426_25304 or paf:PAM18_3946 or srd:SD10_07735 or acii:C4901_04735 or tee:Tel_02895 or doa:AXF15_00605 or cep:Cri9333_3490 or asx:CDL62_03125 | -
R08781 | 2-Polyprenyl-3-methyl-5-hydroxy-6-methoxy-1,4-benzoquinone + S-Adenosyl-L-methionine ⇌ S-Adenosyl-homocysteine + Q | cytosol | 2.1.1.114, 2.1.1.64 | kso:CKSOR_00418 or spht:K426_25304 or paf:PAM18_3946 or srd:SD10_07735 or acii:C4901_04735 or tee:Tel_02895 or doa:AXF15_00605 or cep:Cri9333_3490 or asx:CDL62_03125 | -
Nadh:Menaquinone Oxidoreductase | NADH + H+ + mql7 ⇌ NAD + Menaquinol | cytosol | 1.6.5.2 | phm:PSMK_30980 or doa:AXF15_03405 | -
rxn03397_c | 2-Octaprenyl-6-methoxy-1,4-benzoquinone + S-Adenosyl-L-methionine → 2-Octaprenyl-3-methyl-6-methoxy-1,4-benzoquinone + S-Adenosyl-homocysteine + H+ | cytosol | 2.1.1.201 | mbn:Mboo_1663 or hsl:OE_1451F or dae:Dtox_0549 or doa:AXF15_03665 or doa:AXF15_00665 | -
rxn04674 | Demethylphylloquinone + S-Adenosyl-L-methionine → Vitamin K1 + S-Adenosyl-homocysteine + H+ | cytosol | 2.1.1.163 | mbn:Mboo_1663 or hsl:OE_1451F or dae:Dtox_0549 or doa:AXF15_03665 or doa:AXF15_00665 | -
4-hydroxy-3-polyprenylbenzoate carboxy-lyase | 2-Polyprenylphenol + CO2 ⇌ 4-Hydroxy-3-polyprenylbenzoate + H+ | cytosol | 4.1.1.- | doa:AXF15_03035 or doa:AXF15_10530 | -
Polyisopentenylpyrolinate:4-hydroxybenzoate nonaprenyltransferase | Polyprenyl diphosphate + 4-Hydroxybenzoate ⇌ PPi + H+ + 4-Hydroxy-3-polyprenylbenzoate | cytosol | 2.5.1.-, 2.5.1.39 | doa:AXF15_02015 | -
Tyrosine Transaminase | L-Tyrosine + 2-Oxoglutarate ⇌ p-hydroxyphenylpyruvate + L-Glutamate | cytosol | 2.6.1.1, 2.6.1.5, 2.6.1.57 | doa:AXF15_02480 or doa:AXF15_03010 or doa:AXF15_12970 | -
Menf | Chorismate ⇌ Isochorismate | cytosol | 5.4.4.2, 5.4.99.6 | doa:AXF15_05830 | -
1,4-dihydroxy-2-naphthoyl-CoA hydrolase | 1,4-Dihydroxy-2-naphthoyl-CoA + H2O → 1-4-Dihydroxy-2-naphthoate + CoA + H+ | cytosol | 3.1.2.28 | mrm:A7982_03736 | -
futalosine ribohydrolase | Futalosine + H2O ⇌ Dehypoxanthine futalosine + HYXN | cytosol | 3.2.2.26 | doa:AXF15_03675 | -
R08588 | Dehypoxanthine futalosine → Cyclic de-hypoxanthine futalosine + 2 H+ | cytosol | 1.21.-.- | dku:Desku_1548 or llu:AKJ09_06556 or doa:AXF15_12845 | -
4-Hydroxybenzoyl-CoA hydrolase | 4-Hydroxybenzoyl-CoA + H2O → 4-Hydroxybenzoate + CoA + H+ | cytosol | 3.1.2.23 | psw:LK03_11285 | -
All-Trans-Octaprenyl-Diphosphate:4-Hydroxybenzoate 3-Octaprenyltransferase | 4-Hydroxybenzoate + Farnesylfarnesylgeraniol → 3-Octaprenyl-4-hydroxybenzoate + PPi + H+ | cytosol | 2.5.1.-, 2.5.1.39 | doa:AXF15_02015 | -
R07501 | 2-Methyl-6-phytylquinol + S-Adenosyl-L-methionine → 2,3-Dimethyl-5-phytylquinol + S-Adenosyl-homocysteine + H+ | cytosol | 2.1.1.-, 2.1.1.295 | dsa:Desal_0296 | -
(1R,6R)-6-hydroxy-2-succinylcyclohexa-2,4-diene-1-carboxylate hydrolyase (2-succinylbenzoate-forming) | SHCHC → Succinylbenzoate + H2O | cytosol | 4.2.1.113 | aseg:NCTC10977_00853 | -